Nitrotoluene degradation in Shigella flexneri serotype 5b (strain 8401)
Subsystem of Path2Models BMID000000140721, a genome-scale metabolic model of Shigella flexneri serotype 5b (strain 8401). It holds 4 reactions and 7 genes.
The model assigns no subsystems; reactions are grouped by the KEGG pathway of their KEGG reaction, so a group may be only a fragment of its pathway. Arrows are two-way because the pipeline did not curate directions.

1. R08034, EC 1.12.7.2, 1.12.99.6, 1.2.7.1, 1.2.7.4, 1.2.99.2, 2.1.1.245
   2,4-Diamino-6-nitrotoluene <-> 2,4-Diamino-6-hydroxylaminotoluene  (intracellular)
   Genes: SFV_0981 or SFV_0982 or SFV_3047 or SFV_3050

2. R08042, EC 1.-.-.-
   H2O + 2-hydroxylamino-4,6-dinitrotoluene + 2 NAD(+) <-> 2 H(+) + 2 NADH(2-) + 2,4,6-trinitrotoluene  (intracellular)
   Genes: SFV_0518 or SFV_0836 or SFV_1670

3. R08017, EC 1.-.-.-
   2 H(+) + 2 NADH(2-) + 2,4,6-trinitrotoluene <-> 4-hydroxylamino-2,6-dinitrotoluene + H2O + 2 NAD(+)  (intracellular)
   Genes: SFV_0518 or SFV_0836 or SFV_1670

4. R08014, EC 1.-.-.-, 1.7.1.-
   2 H(+) + 2,4,6-trinitrotoluene + 2 NADPH <-> 4-hydroxylamino-2,6-dinitrotoluene + H2O + 2 NADP(+)  (intracellular)
   Genes: SFV_0518 or SFV_0836 or SFV_1670

Genes: SFV_0981, SFV_0982, SFV_3047, SFV_3050, SFV_0518, SFV_0836, SFV_1670